Genome-scale model of Yarrowia lipolytica W29 (yhong075-sketch/iyali26_gem): Glycine, serine and threonine metabolism
Organism: Yarrowia lipolytica
32 reactions and 26 genes.

- H2O + oxygen + aminoacetone → ammonium + hydrogen peroxide + methylglyoxal + H+_p+1 in the cytoplasm. Aminoacetone:oxygen oxidoreductase(deaminating)(flavin-containing) (EC 1.4.3.4, 1.4.3.21, 1.4.3.6), encoded by YALI1_A16422g.
- H+_p+1 + NADPH + 4-phospho-L-aspartate → phosphate + NADP(+)_C21H28N7O17P3 + L-aspartate 4-semialdehyde in the cytoplasm. aspartate-semialdehyde dehydrogenase (EC 1.2.1.11), encoded by YALI1_D16809g.
- H+_p+1 + NADPH + L-aspartate 4-semialdehyde → NADP(+)_C21H28N7O17P3 + L-homoserine in the cytoplasm. homoserine dehydrogenase (NADP) (EC 1.1.1.3), encoded by YALI1_D01188g.
- NADP(+)_C21H28N7O17P3 + L-allothreonine ⇌ H+_p+1 + NADPH + L-2-amino-3-oxobutanoate in the cytoplasm. L-allo-threonine dehydrogenase (EC 1.1.1.381), encoded by YALI1_C09773g.
- H2O + 3-phospho-serine + 2 H+_p+1 → phosphate + L-serine in the cytoplasm. phosphoserine phosphatase (L-serine) (EC 3.1.3.3), encoded by YALI1_B26749g.
- L-homocysteine + L-serine → H2O + L-cystathionine in the cytoplasm. cystathionine beta-synthase (EC 4.2.1.22), encoded by COBRAProtein253.
- H2O + L-cystathionine → ammonium + 2-oxobutanoate + L-cysteine in the cytoplasm. cystathionine g-lyase (EC 4.4.1.1, 4.4.1.13), encoded by YALI1_D00614g or YALI1_F08705g.
- L-serine + THF ⇌ H2O + 5,10-methylenetetrahydrofolate + L-glycine in the cytoplasm. glycine hydroxymethyltransferase (EC 2.1.2.1), encoded by YALI1_D28569g or YALI1_E19557g.
- glyoxylate + L-serine ⇌ L-glycine + hydroxypyruvate in the cytoplasm. L-Serine:glyoxylate aminotransferase (EC 2.6.1.45, 2.6.1.44), encoded by YALI1_E19852g.
- pyruvate + L-serine ⇌ L-alanine + hydroxypyruvate in the cytoplasm. L-Serine:pyruvate aminotransferase (EC 2.6.1.51, 2.6.1.44), encoded by YALI1_E19852g.
- hydroxypyruvate ⇌ Glycerate in the cytoplasm. glyoxylate/hydroxypyruvate reductase, encoded by COBRAProtein996.
- H2O + oxygen + L-glycine → ammonium + glyoxylate + hydrogen peroxide in the cytoplasm. glycine:oxygen oxidoreductase;Aminoacetic acid:oxygen oxidoreductase, encoded by YALI1_F39058g.
- L-serine → pyruvate + ammonium in the cytoplasm. L-serine deaminase (EC 4.3.1.19, 4.2.1.22, 4.3.1.15, 4.3.1.17, 4.2.3.1, 4.1.99.1, 4.2.1.13), encoded by COBRAProtein470.
- NADP(+)_C21H28N7O17P3 + L-serine → 2 H+_p+1 + NADPH + L-alpha-formylglycine in the cytoplasm. L-serine dehydrogenase (EC 1.1.1.276), encoded by YALI1_C09773g.
- L-glutamate + 3-phospho-hydroxypyruvate + H+_p+1 → 2-oxoglutarate + 3-phospho-serine in the cytoplasm. phosphoserine transaminase (EC 2.6.1.52), encoded by YALI1_F09598g.
- L-serine ⇌ D-serine in the cytoplasm. serine racemase (EC 5.1.1.18, 5.1.1.1, 5.1.1.10), encoded by YALI1_B25395g.
- CoA + L-2-amino-3-oxobutanoate → acetyl-CoA + L-glycine in the cytoplasm. glycine C-acetyltransferase (EC 2.3.1.29, 2.3.1.37), no gene assigned.
- ATP + L-homoserine → ADP + O-phospho-L-homoserine in the cytoplasm. homoserine kinase (EC 2.7.1.39), encoded by YALI1_F17962g.
- H2O + O-phospho-L-homoserine → phosphate + L-threonine in the cytoplasm. threonine synthase (EC 4.2.3.1), encoded by YALI1_F30459g.
- L-threonine → ammonium + 2-oxobutanoate in the cytoplasm. L-threonine deaminase (EC 4.3.1.19, 4.3.1.17), encoded by COBRAProtein470.
- L-threonine → acetaldehyde + L-glycine in the cytoplasm. threonine aldolase (EC 4.1.2.5, 2.1.2.1, 4.1.2.48), encoded by COBRAProtein461.
- ATP + L-aspartate → ADP + 4-phospho-L-aspartate in the cytoplasm. aspartate kinase (EC 2.7.2.4), encoded by YALI1_D14532g.
- THF + L-serine → H2O + 5,10-methylenetetrahydrofolate + L-glycine in the mitochondria. glycine hydroxymethyltransferase (EC 2.1.2.1), encoded by YALI1_D28569g or YALI1_E19557g.
- L-glycine + lipoamide → CO2 + S(8)-aminomethyldihydrolipoamide in the mitochondria. glycine-cleavage complex (lipoamide) (EC 1.8.1.4, 2.1.2.10), encoded by COBRAProtein387 and YALI1_F04082g and YALI1_D26360g and COBRAProtein385.
- THF + S(8)-aminomethyldihydrolipoamide → 5,10-methylenetetrahydrofolate + ammonium + dihydrolipoamide in the mitochondria. glycine-cleavage system (lipoamide) (EC 1.8.1.4, 2.1.2.10), encoded by COBRAProtein387 and YALI1_F04082g and YALI1_D26360g and COBRAProtein385.
- NAD + dihydrolipoamide → NADH + lipoamide in the mitochondria. glycine-cleavage complex (lipoamide) (EC 1.8.1.4, 2.1.2.10), encoded by COBRAProtein387 and YALI1_F04082g and YALI1_D26360g and COBRAProtein385.
- H+_p+1 + L-glycine + lipoylprotein → CO2 + S(8)-aminomethyldihydrolipoylprotein in the mitochondria. glycine-cleavage complex (lipoylprotein) (EC 1.4.4.2), encoded by COBRAProtein385.
- THF + S(8)-aminomethyldihydrolipoylprotein → 5,10-methylenetetrahydrofolate + ammonium + dihydrolipoylprotein in the mitochondria. glycine-cleavage complex (lipoylprotein) (EC 2.1.2.10), encoded by YALI1_F04082g.
- NAD + dihydrolipoylprotein → H+_p+1 + NADH + lipoylprotein in the mitochondria. glycine-cleavage complex (lipoylprotein) (EC 1.8.1.4), encoded by YALI1_D26360g.
- L-allothreonine → acetaldehyde + L-glycine in the cytoplasm. L-allo-threonine aldolase (EC 4.1.2.5, 2.1.2.1, 4.1.2.48, 4.1.2.49), encoded by COBRAProtein461.
- L-threonine → 2-oxobutanoate + ammonium in the mitochondria. L-threonine deaminase (EC 4.3.1.19), encoded by YALI1_D03047g.
- NAD + 3-phosphoglycerate → NADH + 3-phospho-hydroxypyruvate in the cytoplasm. phosphoglycerate dehydrogenase (EC 1.1.1.95, 1.1.1.399), encoded by YALI1_F13505g.